iPfu, Genome-scale metabolic model of Pyrococcus furiosus Strain DSM 3638 (zhanglab/GEM-iPfu): "Energy metabolism"
Organism: an organism or community that the file does not name
4 reactions and 37 genes.

reaction | equation | compartment | EC | gene rule | PMID
atps: Archaeal-type sodium-drive ATP synthase (A0A1 ATP synthase) | ADP [cytosol] + Phosphate [cytosol] + 4 Sodium [extracellular space] <=> H2O [cytosol] + ATP [cytosol] + 4 Sodium [cytosol] | several | - | PF0184 and PF0183 and PF0182 and PF0181 and PF0180 and PF0179 and PF0178 and PF0177 and PF0176 | 24650628, 25593316, 17614964, 22800682
mbh: membrane bound hydrogenase | 2 Proton (H+) [cytosol] + 2 Reduced ferredoxin (2[4Fe-4S]) (Fdred) [cytosol] + Sodium [cytosol] => 2 Oxidized ferredoxin (2[4Fe-4S]) (Fdox) [cytosol] + Hydrogen [cytosol] + Sodium [extracellular space] | several | - | PF1436 and PF1435 and PF1434 and PF1433 and PF1432 and PF1431 and PF1430 and PF1429 and PF1428 and PF1427 and PF1426 and PF1425 and PF1424 and PF1423 | 26808919, 22713092
mbs: membrane bound complex | 2 Proton (H+) [cytosol] + Sulfur [cytosol] + 2 Reduced ferredoxin (2[4Fe-4S]) (Fdred) [cytosol] + 2 Sodium [cytosol] => 2 Oxidized ferredoxin (2[4Fe-4S]) (Fdox) [cytosol] + Hydrogen sulfide [cytosol] + 2 Sodium [extracellular space] | several | - | PF1453 and PF1452 and PF1451 and PF1450 and PF1449 and PF1448 and PF1447 and PF1446 and PF1445 and PF1444 and PF1443 and PF1442 and PF1441 | 21965560, 17449625, 26808919, 22713092, 28295726, 33230146
nsr: Coenzyme A dependent NADPH sulfur oxidoreductase (NSR) | NADPH + Proton (H+) + Sulfur => NADP + Hydrogen sulfide | cytosol | 1.8.1.18 | PF1186 | 17449625, 21965560